D_piger (behzadk/ParaGEM): Histidine metabolism
Organism: an organism or community that the file does not name
10 reactions and 10 genes.
The model file names no subsystems; reactions are grouped by the subsystem or pathway that their identifiers have in BiGG, VMH, KEGG or MetaCyc, so a group may be only a fragment of its pathway.

1. Phosphoribosylpyrophosphate synthetase, EC 2.7.6.1
   ATP + Alpha-D-Ribose 5-phosphate ⇌ AMP + H+ + 5-Phospho-alpha-D-ribose 1-diphosphate  (cytosol)
   Genes: EEB33921_1

2. ATP phosphoribosyltransferase, EC 2.4.2.17
   ATP + 5-Phospho-alpha-D-ribose 1-diphosphate → Diphosphate + 1-(5-Phosphoribosyl)-ATP  (cytosol)
   Genes: EEB32905_1

3. Phosphoribosyl-ATP pyrophosphatase, EC 3.6.1.31
   H2O + 1-(5-Phosphoribosyl)-ATP → H+ + Diphosphate + 1-(5-Phosphoribosyl)-AMP  (cytosol)
   Genes: EEB32906_1

4. Phosphoribosyl-AMP cyclohydrolase, EC 3.5.4.19
   H2O + 1-(5-Phosphoribosyl)-AMP → 1-(5-Phosphoribosyl)-5-[(5-phosphoribosylamino)methylideneamino]imidazole-4-carboxamide  (cytosol)
   Genes: EEB32906_1

5. 1-(5-phosphoribosyl)-5-[(5-phosphoribosylamino)methylideneamino)imidazole-4-carboxamide isomerase, EC 5.3.1.16
   1-(5-Phosphoribosyl)-5-[(5-phosphoribosylamino)methylideneamino]imidazole-4-carboxamide ⇌ 5-[(5-phospho-1-deoxyribulos-1-ylamino)methylideneamino]-1-(5-phosphoribosyl)imidazole-4-carboxamide  (cytosol)
   Genes: EEB33550_1

6. Imidazole-glycerol-3-phosphate synthase, EC 4.1.3.-
   L-Glutamine + 5-[(5-phospho-1-deoxyribulos-1-ylamino)methylideneamino]-1-(5-phosphoribosyl)imidazole-4-carboxamide → 5-Amino-1-(5-Phospho-D-ribosyl)imidazole-4-carboxamide + D-erythro-1-(Imidazol-4-yl)glycerol 3-phosphate + L-Glutamate + H+  (cytosol)
   Genes: EEB33095_1 or EEB33096_1 or (EEB33095_1 and EEB33096_1)

7. Imidazoleglycerol-phosphate dehydratase, EC 4.2.1.19
   D-erythro-1-(Imidazol-4-yl)glycerol 3-phosphate → H2O + 3-(Imidazol-4-yl)-2-oxopropyl phosphate  (cytosol)
   Genes: EEB33552_1

8. Histidinol-phosphate transaminase, EC 2.6.1.9
   L-Glutamate + 3-(Imidazol-4-yl)-2-oxopropyl phosphate → 2-Oxoglutarate + L-Histidinol phosphate  (cytosol)
   Genes: EEB32112_1

9. Histidinol-phosphatase, EC 3.1.3.15
   H2O + L-Histidinol phosphate → L-Histidinol + Phosphate  (cytosol)
   Genes: EEB33552_1 or EEB34464_1

10. Histidinol dehydrogenase, EC 1.1.1.23
   H2O + L-Histidinol + 2 Nicotinamide adenine dinucleotide → 3 H+ + L-Histidine + 2 Nicotinamide adenine dinucleotide - reduced  (cytosol)
   Genes: EEB34573_1